ROS detoxification in Bacteroides sp D22
Subsystem of AGORA2 Bacteroides sp D22, a genome-scale metabolic model of Bacteroides sp D22, version 2.01. It holds 3 reactions and 7 genes.

1. Superoxide Dismutase, EC 1.15.1.1
   2 H+ + 2 superoxide => Hydrogen peroxide + O2  (cytosol)
   Genes: 585544.3.peg.1541
   KEGG R00275; MetaNetX MNXR104498

2. hydrogen peroxide reductase (thioredoxin), EC 1.11.1.7
   Hydrogen peroxide + Reduced thioredoxin => 2 H2O + Oxidized thioredoxin  (cytosol)
   Genes: 585544.3.peg.11 or 585544.3.peg.1565 or 585544.3.peg.1908 or 585544.3.peg.2313 or 585544.3.peg.4167
   MetaNetX MNXR84323

3. Hydrogen-Peroxide:Hydrogen-Peroxide Oxidoreductase Ec:1.11.1.6
   2 Hydrogen peroxide => 2 H2O + O2  (cytosol)
   Genes: 585544.3.peg.155
   MetaNetX MNXR1045

Genes: 585544.3.peg.1541, 585544.3.peg.11, 585544.3.peg.1565, 585544.3.peg.1908, 585544.3.peg.2313, 585544.3.peg.4167, 585544.3.peg.155